One subsystem of Path2Models BMID000000141001, a genome-scale metabolic model of Maribacter sp. (strain HTCC2170 / KCCM 42371): 3 reactions and 2 genes.
The model assigns no subsystems; reactions are grouped by the KEGG pathway of their KEGG reaction, so a group may be only a fragment of its pathway. Arrows are two-way because the pipeline did not curate directions.

1. 3-methylcrotonyl-CoA:acetyl-CoA C-acyltransferase, EC 2.3.1.16
   CoA + 5-methyl-3-oxo-4-hexenoyl-CoA ⇌ acetyl-CoA(4-) + 3-methylbut-2-enoyl-CoA  (intracellular)
   Genes: FB2170_13968

2. 7-methyl-3-oxo-6-octenoyl-CoA:acetyl-CoA C-acyltransferase, EC 2.3.1.-, 2.3.1.16
   CoA + 7-methyl-3-oxooct-6-enoyl-CoA OK ⇌ acetyl-CoA(4-) + 5-methylhex-4-enoyl-CoA  (intracellular)
   Genes: FB2170_13968

3. 3-hydroxy-3-(4-methylpent-3-en-1-yl)glutaryl-CoA acetate-lyase (7-methyl-3-oxooct-6-enoyl-CoA-forming), EC 4.1.3.26, 4.1.3.4
   4 H(+) + acetate + 7-methyl-3-oxooct-6-enoyl-CoA OK ⇌ 4 H(+) + 3-hydroxy-3-(4-methylpent-3-en-1-yl)glutaryl-CoA(5-)  (intracellular)
   Genes: FB2170_00980

Genes: FB2170_13968, FB2170_00980

Subsystem: Geraniol degradation